One subsystem of AGORA2 Salmonella enterica subsp enterica serovar Stanley str 06 0538, a genome-scale metabolic model of Salmonella enterica subsp enterica serovar Stanley str 06 0538, version 2.01: 6 reactions and 14 genes.

reaction | equation | compartment | EC | gene rule | PMID
GTP:alpha-D-glucose-1-phosphate guanylyltransferase | D-Glucose 1-phosphate + GTP + H+ -> GDP-glucose + Diphosphate | cytosol | - | WP_000011576.1 or L096_RS0121355 | -
CDP-3,6-dideoxy-D-glucose 2-epimerase | CDP-3,6-dideoxy-D-glucose <-> CDP-3,6-dideoxy-D-mannose | cytosol | - | WP_020839749.1 or L096_RS0103640 | -
ADP:glucose-1-phosphate adenylyltransferase | ADP + D-Glucose 1-phosphate + H+ <-> ADP alpha-D-glucoside(2-) + phosphate | cytosol | - | WP_023204589.1 | -
Glucose-1-Phosphate Thymidylyltransferase | dTTP + D-Glucose 1-phosphate + H+ -> dTDP-glucose(2-) + Diphosphate | cytosol | 2.7.7.24 | L096_RS0103625 or L096_RS0108440 or WP_000676080.1 | -
DTDPglucose 4, 6-Dehydratase | dTDP-glucose(2-) -> dTDP-4-dehydro-6-deoxy-alpha-D-glucose(2-) + H2O | cytosol | 4.2.1.46 | WP_000822145.1 or L096_RS0108430 or L096_RS0103630 or WP_000697846.1 | -
ATP:D-ribose-5-phosphate 1-phosphotransferase | ATP + alpha-D-Ribose 5-phosphate <-> ADP + H+ + D-Ribose 1,5-bisphosphate | cytosol | - | L096_RS0112785 or WP_000068097.1 | -

Genes: WP_000011576.1, L096_RS0121355, WP_020839749.1, L096_RS0103640, WP_023204589.1, L096_RS0103625, L096_RS0108440, WP_000676080.1, L096_RS0112785, WP_000068097.1, WP_000822145.1, L096_RS0108430, L096_RS0103630, WP_000697846.1

Subsystem: Nucleotide sugar metabolism